Tyrosine metabolism in Microcystis aeruginosa
Subsystem of Microcystis_aeruginosa_NIES-843_net_KBase_model (jackmeersman/ComputationalBiologyResearch), a genome-scale metabolic model of Microcystis aeruginosa. It holds 7 reactions and 7 genes.
The model file names no subsystems; reactions are grouped by the subsystem or pathway that their identifiers have in BiGG, VMH, KEGG or MetaCyc, so a group may be only a fragment of its pathway.

- H2O + NAD + 5-Carboxymethyl-2-hydroxymuconic semialdehyde → NADH + 2 H+ + 5-Carboxymethyl-2-hydroxymuconate in the cytosol_0. 5-carboxymethyl-2-hydroxymuconic-semialdehyde:NAD+ oxidoreductase (EC 1.1.1.312, 1.2.1.45, 1.2.1.60), encoded by kb|g.1551.peg.2808.
- H+ + L-Tyrosine → CO2 + Tyramine in the cytosol_0. L tyrosine carboxy lyase tyramine forming (EC 4.1.1.25, 4.1.1.28), encoded by kb|g.1551.peg.2703.
- S-Adenosyl-L-methionine + Tyramine ⇌ S-Adenosyl-homocysteine + H+ + N-Methyltyramine in the cytosol_0. S-Adenosyl-L-methionine:tyramine N-methyltransferase (EC 2.1.1.27), encoded by kb|g.1551.peg.1863.
- H+ + L-Dopa ⇌ CO2 + Dopamine in the cytosol_0. 3 4 Dihydroxy L phenylalanine carboxy lyase (EC 4.1.1.25, 4.1.1.28), encoded by kb|g.1551.peg.2703.
- H+ + 5-Carboxy-2-oxohept-3-enedioate → CO2 + 2-Hydroxyhepta-2,4-dienedioate in the cytosol_0. 5-Oxopent-3-ene-1,2,5-tricarboxylate carboxy-lyase (EC 4.1.1.68), encoded by kb|g.1551.peg.4844.
- 2-Hydroxyhepta-2,4-dienedioate → 2-Oxohept-3-enedioate in the cytosol_0. rxn02885 (EC 5.3.2.M1, 5.3.3.-), encoded by kb|g.1551.peg.752.
- NAD + 3,4-Dihydroxyphenylethyleneglycol ⇌ NADH + H+ + 3,4-Dihydroxymandelaldehyde in the cytosol_0. 3,4-Dihydroxyphenylethyleneglycol:NAD+ oxidoreductase (EC 1.1.1.1), encoded by kb|g.1551.peg.3176 or kb|g.1551.peg.3693.

Genes: kb|g.1551.peg.752, kb|g.1551.peg.1863, kb|g.1551.peg.2808, kb|g.1551.peg.2703, kb|g.1551.peg.4844, kb|g.1551.peg.3176, kb|g.1551.peg.3693